Methionine and cysteine metabolism in Mycobacterium avium subsp paratuberculosis MAP4
Subsystem of AGORA2 Mycobacterium avium subsp paratuberculosis MAP4, a genome-scale metabolic model of Mycobacterium avium subsp paratuberculosis MAP4, version 2.01. It holds 31 reactions and 46 genes.
Reactions are grouped by the subsystem they have in other AGORA2 strains.

1. homoserine O-trans-acetylase (HSERTA), EC 2.3.1.31
   Acetyl-CoA + L-homoserine <=> O-Acetyl-L-homoserine + CoA  (cytoplasm)
   Genes: 1199187.3.330.peg
   MetaNetX MNXR3046

2. O-acetylhomoserine (thiol)-lyase (AHSERL2), EC 2.5.1.49
   O-Acetyl-L-homoserine + Hydrogen sulfide => Acetate + H+ + L-homocysteine  (cytoplasm)
   Genes: 1199187.3.331.peg or 1199187.3.4114.peg
   MetaNetX MNXR30666

3. O-Acetyl-L-homoserine acetate-lyase (AHSERL3), EC 2.5.1.49
   O-Acetyl-L-homoserine + Reduced thioredoxin + thiosulfate(2-) <=> Acetate + H+ + L-homocysteine + Sulfite + Oxidized thioredoxin  (cytoplasm)
   Genes: MAP4_RS01535 or MAP4_RS19880
   MetaNetX MNXR93985

4. cysteine synthase (Thiosulfate) (CYSS3r), EC 2.5.1.47
   O-Acetyl-L-serine + Reduced thioredoxin + thiosulfate(2-) <=> Acetate + L-cysteine + H+ + Sulfite + Oxidized thioredoxin  (cytoplasm)
   Genes: MAP4_RS08515 or WP_003873308.1
   MetaNetX MNXR82091

5. Cysteine Desulfhydrase (CYSDS), EC 4.4.1.1
   L-cysteine + H2O => Hydrogen sulfide + Ammonium + Pyruvate  (cytoplasm)
   Genes: MAP4_RS03670 or WP_003878751.1 or MAP4_RS14075 or WP_003872425.1
   MetaNetX MNXR82085

6. cysteine synthase (CYSS), EC 2.5.1.47
   O-Acetyl-L-serine + Hydrogen sulfide => Acetate + L-cysteine + H+  (cytoplasm)
   Genes: 1199187.3.1753_5.peg or 1199187.3.2923_8.peg or 1199187.3.3579_7.peg
   MetaNetX MNXR30965

7. O-succinylhomoserine lyase reversible (SHSL1r), EC 4.2.99.9
   L-cysteine + O-Succinyl-L-homoserine <=> L-cystathionine + H+ + Succinate  (cytoplasm)
   Genes: WP_003872696.1
   MetaNetX MNXR15065

8. Cystathionine G-Lyase (CYSTGL), EC 4.4.1.1
   L-cystathionine + H2O => 2-Oxobutanoate + L-cysteine + Ammonium  (cytoplasm)
   Genes: MAP4_RS14075 or WP_003878751.1 or MAP4_RS03670
   Rhea 14008; KEGG R01001; MetaNetX MNXR97012

9. O-succinylhomoserine lyase (H2S), irreversible (SHSL2), EC 4.2.99.9
   Hydrogen sulfide + O-Succinyl-L-homoserine => H+ + L-homocysteine + Succinate  (cytoplasm)
   Genes: WP_003873838.1 or MAP4_RS01535 or MAP4_RS19880
   MetaNetX MNXR32404

10. Adenosylhomocysteinase (AHC), EC 3.3.1.1
   S-Adenosyl-L-homocysteine + H2O <=> Adenosine + L-homocysteine  (cytoplasm)
   Genes: MAP4_RS02025 or WP_003878944.1 or WP_003873151.1 or MAP4_RS07190 or WP_003875869.1
   MetaNetX MNXR578

11. Cystathionine Beta-Synthase (CYSTS), EC 4.2.1.22
   L-homocysteine + L-serine => L-cystathionine + H2O  (cytoplasm)
   Genes: 1199187.3.1753_5.peg or 1199187.3.2923_8.peg or 1199187.3.3579_7.peg
   Rhea 10115; KEGG R01290; MetaNetX MNXR97019

12. homocysteine S-methyltransferase (HCYSMT), EC 2.1.1.10
   S-Adenosyl-L-methionine + L-homocysteine => S-Adenosyl-L-homocysteine + H+ + L-methionine  (cytoplasm)
   Genes: 1199187.3.1587.peg
   MetaNetX MNXR2929

13. Methyltransferase (5MTHCYST), EC 2.1.1.-
   5 Methyltetrahydropteroyltri L glutamate + S-Adenosyl-L-homocysteine + H+ <=> S-Adenosyl-L-methionine + Tetrahydropteroyltri L glutamate  (cytoplasm)
   Genes: WP_003875412.1 or MAP4_RS05765
   MetaNetX MNXR29256

14. S-adenosyl-L-methionine:(S)-coclaurine-N-methyltransferase (AMETCMT)
   S-Adenosyl-L-methionine + (S)-Coclaurine <=> S-Adenosyl-L-homocysteine + H+ + (S)-N-Methylcoclaurine  (cytoplasm)
   Genes: MAP4_RS19440 or MAP4_RS19435

15. S-adenosyl-L-methionine:myricetin O-methyltransferase (AMETMOMt)
   S-Adenosyl-L-methionine + 3-O-Methylmyricetin <=> S-Adenosyl-L-homocysteine + H+ + 3,5-O-Dimethylmyricetin  (cytoplasm)
   Genes: WP_015632687.1

16. S-Adenosyl-L-methionine:myo-inositol 1-O-methyltransferase (AMMT)
   S-Adenosyl-L-methionine + myo-inositol <=> 1-O-Methyl-myo-inositol + S-Adenosyl-L-homocysteine + H+  (cytoplasm)
   Genes: WP_003873350.1 or MAP4_RS17790

17. S-Adenosyl-L-methionine:Nalpha,Nalpha-dimethyl-L-histidine Nalpha-methyltransferase (ANADMHAMT)
   S-Adenosyl-L-methionine + Nalpha,Nalpha-Dimethyl-L-histidine <=> S-Adenosyl-L-homocysteine + H+ + Nalpha,Nalpha,Nalpha-Trimethyl-L-histidine  (cytoplasm)
   Genes: WP_003873350.1 or MAP4_RS17790

18. S-adenosyl-L-methionine:S-adenosyl-L-methionine 3-amino-3-carboxypropyltransferase (AMTH3A3CPT)
   3 S-Adenosyl-L-methionine <=> 3 5-Methylthioadenosine + 4 H+ + Nicotianamine  (cytoplasm)
   Genes: WP_003873308.1 or MAP4_RS08515

19. Methionine Adenosyltransferase (METAT), EC 2.5.1.6
   ATP + H2O + L-methionine => S-Adenosyl-L-methionine + phosphate + Diphosphate  (cytoplasm)
   Genes: MAP4_RS13565
   Rhea 21083; KEGG R00177; MetaNetX MNXR101407

20. L-methionine-S-oxide reductase, reversible (METSOXR1r), EC 1.8.4.13, 1.8.4.14
   L-Methionine Sulfoxide + Reduced thioredoxin <=> H2O + L-methionine + Oxidized thioredoxin  (cytoplasm)
   Genes: MAP4_RS01050
   MetaNetX MNXR83306

21. Homocysteine Methyltransferase (HCYSMT2), EC 2.1.1.10
   L-homocysteine + S-Methyl-L-methionine => H+ + 2 L-methionine  (cytoplasm)
   Genes: WP_019306029.1 or MAP4_RS07725
   MetaNetX MNXR2930

22. Methionine Synthase (METS), EC 2.1.1.13
   5-Methyltetrahydrofolate + L-homocysteine => H+ + L-methionine + 5,6,7,8-Tetrahydrofolate  (cytoplasm)
   Genes: 1199187.3.2034.peg
   Rhea 11175; KEGG R00946; MetaNetX MNXR101481

23. 5 methyltetrahydropteroyltriglutamate homocysteine S methyltransferase (MTHPTGHM), EC 2.1.1.14
   5 Methyltetrahydropteroyltri L glutamate + L-homocysteine => L-methionine + Tetrahydropteroyltri L glutamate  (cytoplasm)
   Genes: 1199187.3.1194_18.peg
   MetaNetX MNXR7613

24. 3-sulfolactate bisulfite-lyase (SLBSL)
   3-Sulfolactate <=> H+ + Pyruvate + Sulfite  (cytoplasm)
   Genes: WP_003874410.1 or MAP4_RS00450 or WP_003876496.1

25. 3-Mercaptopyruvate:Cyanide Sulfurtransferase (HMR_6515), EC 2.8.1.2
   3-mercaptopyruvate + Sulfite => Pyruvate + thiosulfate(2-)  (cytoplasm)
   Genes: MAP4_RS12785 or WP_010949146.1
   Rhea 21743; KEGG R03105

26. 3-Mercaptolactate:NAD+ Oxidoreductase (MCLOR), EC 1.1.1.27
   3-Mercaptolactate + NAD+ <=> H+ + 3-mercaptopyruvate + NADH  (cytoplasm)
   Genes: MAP4_RS11235
   MetaNetX MNXR69411

27. 3-Mercaptopyruvate Sulfurtransferase (MCPST), EC 2.8.1.2
   hydrogen cyanide + 3-mercaptopyruvate => H+ + Pyruvate + thiocyanate  (cytoplasm)
   Genes: MAP4_RS12785 or WP_010949146.1
   KEGG R03106; MetaNetX MNXR101422

28. RE3009C
   Phosphoadenosine phosphosulfate + Reduced thioredoxin => 2 H+ + adenosine 3,5-bismonophosphate(4-) + Sulfite + Oxidized thioredoxin  (cytoplasm)
   Genes: (MAP4_RS08085 or MAP4_RS08965) and (MAP4_RS08965 or MAP4_RS08085)
   MetaNetX MNXR83571

29. Serine acetyltransferase (EC 2.3.1.30) (SERATi)
   Acetyl-CoA + L-serine => O-Acetyl-L-serine + CoA  (cytoplasm)
   Genes: 1199187.3.1752_1.peg or 1199187.3.740_4.peg
   MetaNetX MNXR4808

30. O-succinylhomoserine lyase (elimination) (SHSL4)
   H2O + O-Succinyl-L-homoserine => 2-Oxobutanoate + H+ + Ammonium + Succinate  (cytoplasm)
   Genes: WP_003872696.1

31. 2-keto-4-methylthiobutyrate transamination (UNK3), EC 2.6.1.5, 2.6.1.57
   2-keto-4-methylthiobutyrate + L-glutamate => 2-Oxoglutarate + L-methionine  (cytoplasm)
   Genes: MAP4_RS15285
   KEGG R07396; MetaNetX MNXR95923